One subsystem of AGORA2 Escherichia coli KTE70, a genome-scale metabolic model of Escherichia coli KTE70, version 2.01: 4 reactions and 4 genes.

reaction | equation | compartment | EC | gene rule | PMID
NADH:hydroxylamine oxidoreductase | Water + Nicotinamide adenine dinucleotide + Ammonium <=> 2 proton + Hydroxylamine + Nicotinamide adenine dinucleotide - reduced | cytosol | - | A1UC_RS20125 or WP_000458796.1 | -
nitric oxide dioxygenase | Nicotinamide adenine dinucleotide - reduced + 2 Nitric oxide + 2 O2 => proton + Nicotinamide adenine dinucleotide + 2 Nitrate | cytosol | 1.14.12.17 | 1182677.3.3287_88.peg | -
nitric oxide dioxygenase | Nicotinamide adenine dinucleotide phosphate - reduced + 2 Nitric oxide + 2 O2 => proton + Nicotinamide adenine dinucleotide phosphate + 2 Nitrate | cytosol | 1.14.12.17 | 1182677.3.3287_88.peg | -
Ureidoglycolate hydrolase | Water + 2 proton + (-)-Ureidoglycolate => Carbon dioxide + glyoxylate + 2 Ammonium | cytosol | 3.5.3.19 | A1UC_RS22240 | -

Genes: A1UC_RS20125, WP_000458796.1, 1182677.3.3287_88.peg, A1UC_RS22240

Subsystem: Nitrogen metabolism